Cardiolipin Biosynthesis CL(16:0/18:2(9Z,12Z)/18:0/18:0) (SMP0077467, PW078483)

Organism: Bos taurus
Category: Metabolite Pathway / Metabolic
Propagated by homology from SMP0027270

Description:
Cardiolipin (CL) is an important component of the inner mitochondrial membrane where it constitutes about 20% of the total lipid composition. It is essential for the optimal function of numerous enzymes that are involved in mitochondrial energy metabolism. (Wikipedia) Cardiolipin biosynthesis occurs mainly in the mitochondria, but there also exists an alternative synthesis route for CDP-diacylglycerol that takes place in the endoplasmic reticulum. This second route may supplement this pathway. All membrane-localized enzymes are coloured dark green in the image. First, dihydroxyacetone phosphate (or glycerone phosphate) from glycolysis is used by the cytosolic enzyme glycerol-3-phosphate dehydrogenase [NAD(+)] to synthesize sn-glycerol 3-phosphate. Second, the mitochondrial outer membrane enzyme glycerol-3-phosphate acyltransferase esterifies an acyl-group to the sn-1 position of sn-glycerol 3-phosphate to form 1-acyl-sn-glycerol 3-phosphate (lysophosphatidic acid or LPA). Third, the enzyme 1-acyl-sn-glycerol-3-phosphate acyltransferase converts LPA into phosphatidic acid (PA or 1,2-diacyl-sn-glycerol 3-phosphate) by esterifying an acyl-group to the sn-2 position of the glycerol backbone. PA is then transferred to the inner mitochondrial membrane to continue cardiolipin synthesis. Fourth, magnesium-dependent phosphatidate cytidylyltransferase catalyzes the conversion of PA into CDP-diacylglycerol. Fifth, CDP-diacylglycerol--glycerol-3-phosphate 3-phosphatidyltransferase synthesizes phosphatidylglycerophosphate (PGP). Sixth, phosphatidylglycerophosphatase and protein-tyrosine phosphatase dephosphorylates PGP to form phosphatidylglycerol (PG). Last, cardiolipin synthase catalyzes the synthesis of cardiolipin by transferring a phosphatidyl group from a second CDP-diacylglycerol to PG. It requires a divalent metal cation cofactor.

Proteins:
Glycerol-3-phosphate dehydrogenase [NAD(+)], cytoplasmic (GPD1, Q5EA88); Phosphatidate cytidylyltransferase 2 (CDS2, A0JNC1); Dihydroxyacetone phosphate acyltransferase (GNPAT, A4IF87); CDP-diacylglycerol--glycerol-3-phosphate 3-phosphatidyltransferase, mitochondrial (PGS1, Q2KJ28); CRLS1 protein (CRLS1, A5PJS7); Protein tyrosine phosphatase, mitochondrial 1 (PTPMT1, Q2NKZ7); 1-acyl-sn-glycerol-3-phosphate acyltransferase delta (AGPAT4, Q5E9R2)

Metabolites:
CDP-DG(16:0/18:2(9Z,12Z)); CDP-DG(18:0/18:0); CL(16:0/18:2(9Z,12Z)/18:0/18:0); Coenzyme A; Cytidine monophosphate; Cytidine triphosphate; Dihydroxyacetone phosphate; Glycerol 3-phosphate; Hydrogen Ion; LPA(16:0/0:0); Linoleoyl-CoA; NAD; NADH; PA(16:0/18:2(9Z,12Z)); PG(16:0/18:2(9Z,12Z)); PGP(16:0/18:2(9Z,12Z)); Palmityl-CoA; Phosphate; Pyrophosphate; Water

Reactions:
1. NADH + Dihydroxyacetone phosphate + Hydrogen Ion => NAD + Glycerol 3-phosphate; catalyst: Glycerol-3-phosphate dehydrogenase [NAD(+)], cytoplasmic (GPD1)
2. Palmityl-CoA + Glycerol 3-phosphate => Coenzyme A + LPA(16:0/0:0); catalyst: Dihydroxyacetone phosphate acyltransferase (GNPAT)
3. Linoleoyl-CoA + LPA(16:0/0:0) => Coenzyme A + PA(16:0/18:2(9Z,12Z)); catalyst: 1-acyl-sn-glycerol-3-phosphate acyltransferase delta (AGPAT4)
4. Transport: PA(16:0/18:2(9Z,12Z)) [Mitochondrial Outer Membrane] => PA(16:0/18:2(9Z,12Z)) [Mitochondrial Inner Membrane]
5. Cytidine triphosphate + PA(16:0/18:2(9Z,12Z)) => CDP-DG(16:0/18:2(9Z,12Z)) + Pyrophosphate; catalyst: Phosphatidate cytidylyltransferase 2 (CDS2); EC 2.7.7.41
6. CDP-DG(16:0/18:2(9Z,12Z)) + Glycerol 3-phosphate => Cytidine monophosphate + PGP(16:0/18:2(9Z,12Z)); catalyst: CDP-diacylglycerol--glycerol-3-phosphate 3-phosphatidyltransferase, mitochondrial (PGS1); EC 2.7.8.5
7. Water + PGP(16:0/18:2(9Z,12Z)) => PG(16:0/18:2(9Z,12Z)) + Phosphate; catalyst: Protein tyrosine phosphatase, mitochondrial 1 (PTPMT1)
8. PG(16:0/18:2(9Z,12Z)) + CDP-DG(18:0/18:0) => Cytidine monophosphate + CL(16:0/18:2(9Z,12Z)/18:0/18:0); catalyst: CRLS1 protein (CRLS1)

Linked pathways:
Glycolysis via Dihydroxyacetone phosphate

References:
PMID 22409430, PMID 16305752, PMID 19393038